output (mishakula-group/BioEMMA_article): L-cysteine biosynthesis VII (from S-sulfo-L-cysteine)
Organism: an organism or community that the file does not name
4 reactions and 1 gene.

- Acetyl-CoA + L-Serine → CoA + O-Acetyl-L-serine in the cytosol. acetyl-CoA:L-serine O-acetyltransferase (EC 2.3.1.30), encoded by GJPNBCKF_02174. KEGG R00586; MetaNetX MNXR104275.
- 2 GSH + Insulin ⇌ Oxidized glutathione + Insulin dithiol in the cytosol. Glutathione:protein-disulfide oxidoreductase (EC 1.8.4.2), no gene assigned.
- Oxidized glutathione + Protein dithiol ⇌ 2 GSH + Protein disulfide in the cytosol. Glutathione:protein-disulfide oxidoreductase (EC 1.8.4.2), no gene assigned. KEGG R03915; MetaNetX MNXR100445.
- 2 GSH + glutaredoxin (oxidized) ⇌ Oxidized glutathione + glutaredoxin (reduced) in the cytosol. glutaredoxin reductase (EC 1.8.4.2), no gene assigned.